Path2Models BMID000000142426: Reactions with no subsystem
Organism: Staphylococcus aureus (strain JKD6008)
20 reactions and 37 genes.

- AH2 + fumarate(2-) <-> succinate(2-) + an oxidized electron acceptor in the intracellular. succinate:acceptor oxidoreductase (EC 1.3.99.1), encoded by SAA6008_01101 or SAA6008_01102 or SAA6008_01103.
- H(+) + thioredoxin + trioxidosulfanidosulfate(1-) + O-acetyl-L-serine zwitterion <-> thioredoxin disulfide + acetate + L-cysteine zwitterion + HSO(3)(-) in the intracellular. O3-acetyl-L-serine:thiosulfate 2-amino-2-carboxyethyltransferase (reducing, L-cysteine-forming) (EC 2.5.1.47, 2.5.1.49, 4.2.99.8), encoded by SAA6008_00094 or SAA6008_00463 or SAA6008_00518.
- citrate <-> acetate + oxaloacetate in the intracellular. citrate oxaloacetate-lyase (forming acetate from the pro-S carboxymethyl group of citrate) (EC 4.1.3.6), encoded by SAA6008_01662.
- 2 H2O + formaldehyde <-> methanol + hydrogen peroxide in the intracellular. methanol:hydrogen-peroxide oxidoreductase (EC 1.11.1.21, 1.11.1.6, 1.11.1.7), encoded by SAA6008_01300.
- H2O + cystathionine <-> homocysteine zwitterion + NH4(+) + pyruvate in the intracellular. Cystathionine L-homocysteine-lyase (deaminating) (EC 4.4.1.8), encoded by SAA6008_00335.
- pyruvate + 2-Hydroxyethyl-ThPP <-> H(+) + 2-acetyllactate + Thiamine diphosphate in the intracellular. 2-Acetolactate pyruvate-lyase (carboxylating) (EC 2.2.1.6), encoded by SAA6008_02092 or SAA6008_02093 or SAA6008_02248.
- CoA + pyruvate + NAD(+) <-> NADH(2-) + CO(2) + acetyl-CoA(4-) in the intracellular. pyruvate:NAD+ 2-oxidoreductase (CoA-acetylating) (EC 1.2.1.-, 1.2.1.51, 1.2.4.1, 1.8.1.4, 2.3.1.12), encoded by SAA6008_00194 or SAA6008_01048 or SAA6008_01049 or SAA6008_01050 or SAA6008_01051 or SAA6008_01488.
- acetyl-CoA(4-) + Carboxybiotin-carboxyl-carrier protein <-> malonyl-CoA(5-) + Holo-[carboxylase] in the intracellular. Acetyl-CoA:carbon-dioxide ligase (ADP-forming) (EC 6.4.1.2), encoded by SAA6008_01496 or SAA6008_01497 or SAA6008_01576 or SAA6008_01577 or SAA6008_01668 or SAA6008_01669.
- ATP + bicarbonate + Holo-[carboxylase] <-> Carboxybiotin-carboxyl-carrier protein + ADP + phosphate in the intracellular. biotin-carboxyl-carrier-protein:carbon-dioxide ligase (ADP-forming) (EC 6.3.4.14), encoded by SAA6008_01496 or SAA6008_01576 or SAA6008_01497 or SAA6008_01577 or SAA6008_01668 or SAA6008_01669.
- H(+) + 3-methyl-2-oxobutanoate + Enzyme N6-(lipoyl)lysine <-> CO(2) + [Dihydrolipoyllysine-residue (2-methylpropanoyl)transferase] S-(2-methylpropanoyl)dihydrolipoyllysine in the intracellular. 3-methyl-2-oxobutanoate:[dihydrolipoyllysine-residue (2-methylpropanoyl)transferase] lipoyllysine 2-oxidoreductase (decarboxylating, acceptor-2-methylpropanoylating) (EC 1.2.4.4), encoded by SAA6008_01486 or SAA6008_01487.
- H(+) + (S)-3-methyl-2-oxovalerate + Enzyme N6-(lipoyl)lysine <-> CO(2) + [Dihydrolipoyllysine-residue (2-methylpropanoyl)transferase] S-(2-methylbutanoyl)dihydrolipoyllysine in the intracellular. (S)-3-Methyl-2-oxopentanoate:[dihydrolipoyllysine-residue (2-methylpropanoyl)transferase] lipoyllysine 2-oxidoreductase (decarboxylating, acceptor-2-methylpropanoylating) (EC 1.2.4.4), encoded by SAA6008_01486 or SAA6008_01487.
- H(+) + 4-methyl-2-oxopentanoate + Enzyme N6-(lipoyl)lysine <-> CO(2) + [Dihydrolipoyllysine-residue (2-methylpropanoyl)transferase] S-(3-methylbutanoyl)dihydrolipoyllysine in the intracellular. 4-methyl-2-oxopentanoate:[dihydrolipoyllysine-residue (2-methylpropanoyl)transferase] lipoyllysine 2-oxidoreductase (decarboxylating, acceptor-2-methylpropanoylating) (EC 1.2.4.4), encoded by SAA6008_01486 or SAA6008_01487.
- CoA + 2-oxoglutarate + NAD(+) <-> NADH(2-) + CO(2) + succinyl-CoA(5-) in the intracellular. 2-Oxoglutarate dehydrogenase complex (EC 1.2.1.52, 1.2.4.2, 1.8.1.4, 2.3.1.61), encoded by SAA6008_01051 or SAA6008_01244 or SAA6008_01245 or SAA6008_01378 or SAA6008_01379 or SAA6008_01488.
- 2 H(+) + 2-oxoglutarate + Enzyme N6-(lipoyl)lysine <-> CO(2) + [Dihydrolipoyllysine-residue succinyltransferase] S-succinyldihydrolipoyllysine in the intracellular. 2-oxoglutarate:[dihydrolipoyllysine-residue succinyltransferase]-lipoyllysine 2-oxidoreductase (decarboxylating, acceptor-succinylating) (EC 1.2.4.2), encoded by SAA6008_01051 or SAA6008_01244 or SAA6008_01245 or SAA6008_01378 or SAA6008_01379 or SAA6008_01488.
- H(+) + formate <-> CO(2) + H2 in the intracellular. R09094, encoded by SAA6008_00154 or SAA6008_02344.
- NAD(+) + (2R,3S)-3-isopropylmalate(2-) <-> NADH(2-) + CO(2) + 4-methyl-2-oxopentanoate in the intracellular. RXN-13158.c (EC 1.1.1.85), encoded by SAA6008_02096.
- 3 H(+) + 2 NADH(2-) + L-histidine zwitterion <-> L-histidinol(1+) + H2O + 2 NAD(+) in the intracellular. L-Histidinol:NAD+ oxidoreductase (EC 1.1.1.23), encoded by SAA6008_02737.
- isocitrate(3-) <-> citrate in the intracellular. citrate hydroxymutase (EC 4.2.1.3), encoded by SAA6008_01315.
- (2S)-2-isopropylmalate(2-) <-> (2R,3S)-3-isopropylmalate(2-) in the intracellular. 3-isopropylmalate dehydratase (EC 4.2.1.33), encoded by SAA6008_02097 or SAA6008_02098.
- glycine + L-tyrosine zwitterion + L-aspartate(1-) + L-lysinium(1+) + L-threonine zwitterion + L-isoleucine zwitterion + L-leucine zwitterion + L-valine zwitterion + L-argininium(1+) + L-asparagine zwitterion + glutamate(1-) + L-glutamine zwitterion + L-proline + L-histidine zwitterion + L-alanine zwitterion + L-serine + L-cysteine zwitterion + L-methionine zwitterion + L-phenylalanine + L-tryptophan zwitterion + AMP + GMP(3-) + CMP + UMP(2-) + dAMP + dGMP(2-) + dCMP(2-) + dTMP + glycogen + ATP -> ADP + phosphate + biomass in the biomass. BIOMASS_REACTION, no gene assigned.